output_pathwaytools_ec042 (PaulineGHG/aucomana): lipid IVA biosynthesis (P. putida)
Organism: an organism or community that the file does not name
5 reactions and 5 genes.

1. UDP-3-O-[3-hydroxymyristoyl] glucosamine N-acyltransferase (RXN-20787)
   a (3R)-3-hydroxydodecanoyl-[acp] + UDP-3-O-(3-hydroxydecanoyl)-α-D-glucosamine => UDP-2-N-[(3R)-3-hydroxydodecanoyl]-3-O-[(3R)-3-hydroxydecanoyl]-α-D-glucosamine + a soluble [acyl-carrier protein] + H+  (cytosol)
   Genes: EC042_0177

2. lipid-A-disaccharide synthase (RXN-20785)
   UDP-2-N-[(3R)-3-hydroxydodecanoyl]-3-O-[(3R)-3-hydroxydecanoyl]-α-D-glucosamine + lipid X (P. putida) => lipid A disaccharide (P. putida) + UDP + H+  (cytosol)
   Genes: EC042_0180

3. tetraacyldisaccharide 4'-kinase (lipid A 4'-kinase) (RXN-20784)
   lipid A disaccharide (P. putida) + ATP => lipid IVA (P. putida) + ADP + H+  (cytosol)
   Genes: EC042_1005

4. UDP-2,3-diacylglucosamine hydrolase (RXN-20786)
   UDP-2-N-[(3R)-3-hydroxydodecanoyl]-3-O-[(3R)-3-hydroxydecanoyl]-α-D-glucosamine + H2O => UMP + lipid X (P. putida) + 2 H+  (cytosol)
   Genes: EC042_0567

5. acyl-[acyl-carrier-protein]--UDP-N-acetylglucos am ine O-acyltransferase (RXN-20789)
   UDP-N-acetyl-α-D-glucosamine + a (3R)-3-hydroxydecanoyl-[acp] => UDP-3-O-[(3R)-3-hydroxydecanoyl]-N-acetyl-α-D-glucosamine + a soluble [acyl-carrier protein]  (cytosol)
   Genes: EC042_0179